m9-EX_fer_e:2.91Context_Model (extrevaro/e-merlin): Cell Envelope Biosynthesis
Organism: Pseudomonas putida KT2440
99 reactions and 41 genes.
The model file names no subsystems; reactions are grouped by the subsystem or pathway that their identifiers have in BiGG, VMH, KEGG or MetaCyc, so a group may be only a fragment of its pathway.

reaction | equation | compartment | EC | gene rule | PMID
Ethanolamine ammonia-lyase | Ethanolamine -> Acetaldehyde + Ammonium | cytosol | 4.3.1.7 | PP_0542 and PP_0543 | -
Fatty-acid-CoA ligase (decanoate transport via vectoral Co-A coupling) | ATP C10H12N5O13P3 [cytosol] + CoA [cytosol] + Decanoate (n-C10:0) [periplasm] + H+ [periplasm] -> AMP C10H12N5O7P [cytosol] + Decanoyl-CoA (n-C10:0CoA) [cytosol] + H+ [cytosol] + Diphosphate [cytosol] | several | - | PP_2213 or PP_4549 or PP_4550 | -
Fatty-acid-CoA thioesterase (decanoate) | Decanoyl-CoA (n-C10:0CoA) + H2O -> CoA + Decanoate (n-C10:0) + H+ | cytosol | 3.1.2.2 | PP_4762 | -
Fatty-acid-CoA ligase (dodecanoate transport via vectoral Co-A coupling) | ATP C10H12N5O13P3 [cytosol] + CoA [cytosol] + Dodecanoate (n-C12:0) [periplasm] + H+ [periplasm] -> AMP C10H12N5O7P [cytosol] + Dodecanoyl-CoA (n-C12:0CoA) [cytosol] + H+ [cytosol] + Diphosphate [cytosol] | several | - | PP_2213 or PP_4549 or PP_4550 | -
Fatty-acid-CoA thioesterase (dodecanoate) | Dodecanoyl-CoA (n-C12:0CoA) + H2O -> CoA + Dodecanoate (n-C12:0) + H+ | cytosol | 3.1.2.2 | PP_4762 | -
Fatty-acid-CoA ligase (tetradecanoate transport via vectoral Co-A coupling) | ATP C10H12N5O13P3 [cytosol] + CoA [cytosol] + H+ [periplasm] + Tetradecanoate (n-C14:0) [periplasm] -> AMP C10H12N5O7P [cytosol] + H+ [cytosol] + Diphosphate [cytosol] + Tetradecanoyl-CoA (n-C14:0CoA) [cytosol] | several | - | PP_2213 or PP_4549 or PP_4550 | -
Fatty-acid-CoA thioesterase (tetradecanoate) | H2O + Tetradecanoyl-CoA (n-C14:0CoA) -> CoA + H+ + Tetradecanoate (n-C14:0) | cytosol | 3.1.2.2 | PP_4762 | -
Fatty-acid-CoA ligase (tetradecenoate transport via vectoral Co-A coupling) | ATP C10H12N5O13P3 [cytosol] + CoA [cytosol] + H+ [periplasm] + Tetradecenoate (n-C14:1) [periplasm] -> AMP C10H12N5O7P [cytosol] + H+ [cytosol] + Diphosphate [cytosol] + Tetradecenoyl-CoA (n-C14:1CoA) [cytosol] | several | - | PP_2213 or PP_4549 or PP_4550 | -
Fatty-acid-CoA thioesterase (tetradecenoate) | H2O + Tetradecenoyl-CoA (n-C14:1CoA) -> CoA + H+ + Tetradecenoate (n-C14:1) | cytosol | - | PP_4762 | -
Fatty-acid-CoA ligase (hexadecanoate transport via vectoral Co-A coupling) | ATP C10H12N5O13P3 [cytosol] + CoA [cytosol] + H+ [periplasm] + Hexadecanoate (n-C16:0) [periplasm] -> AMP C10H12N5O7P [cytosol] + H+ [cytosol] + Palmitoyl-CoA (n-C16:0CoA) [cytosol] + Diphosphate [cytosol] | several | - | PP_2213 or PP_4549 or PP_4550 | -
Fatty-acid-CoA thioesterase (hexadecanoate) | H2O + Palmitoyl-CoA (n-C16:0CoA) -> CoA + H+ + Hexadecanoate (n-C16:0) | cytosol | 3.1.2.2, 3.1.2.22 | PP_0418 or PP_4762 | -
Fatty-acid-CoA ligase (hexadecenoate transport via vectoral Co-A coupling) | ATP C10H12N5O13P3 [cytosol] + CoA [cytosol] + H+ [periplasm] + Hexadecenoate (n-C16:1) [periplasm] -> AMP C10H12N5O7P [cytosol] + H+ [cytosol] + Hexadecenoyl-CoA (n-C16:1CoA) [cytosol] + Diphosphate [cytosol] | several | - | PP_2213 or PP_4549 or PP_4550 | -
Fatty-acid-CoA thioesterase (hexadecenoate) | H2O + Hexadecenoyl-CoA (n-C16:1CoA) -> CoA + H+ + Hexadecenoate (n-C16:1) | cytosol | - | PP_4762 | -
Fatty-acid-CoA ligase (octadecanoate transport via vectoral Co-A coupling) | ATP C10H12N5O13P3 [cytosol] + CoA [cytosol] + H+ [periplasm] + Octadecanoate (n-C18:0) [periplasm] -> AMP C10H12N5O7P [cytosol] + H+ [cytosol] + Diphosphate [cytosol] + Stearoyl-CoA (n-C18:0CoA) [cytosol] | several | - | PP_2213 or PP_4549 or PP_4550 | -
Fatty-acid-CoA thioesterase (octadecanoate) | H2O + Stearoyl-CoA (n-C18:0CoA) -> CoA + H+ + Octadecanoate (n-C18:0) | cytosol | 3.1.2.2 | PP_4762 | -
Fatty-acid-CoA ligase (octadecenoate transport via vectoral Co-A coupling) | ATP C10H12N5O13P3 [cytosol] + CoA [cytosol] + H+ [periplasm] + Octadecenoate (n-C18:1) [periplasm] -> AMP C10H12N5O7P [cytosol] + H+ [cytosol] + Octadecenoyl-CoA (n-C18:1CoA) [cytosol] + Diphosphate [cytosol] | several | - | PP_2213 or PP_4549 or PP_4550 | -
Fatty-acid-CoA thioesterase (octadecenoate) | H2O + Octadecenoyl-CoA (n-C18:1CoA) -> CoA + H+ + Octadecenoate (n-C18:1) | cytosol | - | PP_4762 | -
Fatty-acid-CoA ligase (hexanoate transport via vectoral Co-A coupling) | ATP C10H12N5O13P3 [cytosol] + CoA [cytosol] + H+ [periplasm] + Hexanoate (n-C6:0) [periplasm] -> AMP C10H12N5O7P [cytosol] + H+ [cytosol] + Hexanoyl-CoA (n-C6:0CoA) [cytosol] + Diphosphate [cytosol] | several | - | PP_2213 or PP_4549 or PP_4550 | -
Fatty-acid-CoA thioesterase (hexanoate) | H2O + Hexanoyl-CoA (n-C6:0CoA) -> CoA + H+ + Hexanoate (n-C6:0) | cytosol | - | PP_4762 | -
Fatty-acid-CoA ligase (octanoate transport via vectoral Co-A coupling) | ATP C10H12N5O13P3 [cytosol] + CoA [cytosol] + H+ [periplasm] + Octanoate (n-C8:0) [periplasm] -> AMP C10H12N5O7P [cytosol] + H+ [cytosol] + Octanoyl-CoA (n-C8:0CoA) [cytosol] + Diphosphate [cytosol] | several | - | PP_2213 or PP_4549 or PP_4550 | -
Fatty-acid-CoA thioesterase (octanoate) | H2O + Octanoyl-CoA (n-C8:0CoA) -> CoA + H+ + Octanoate (n-C8:0) | cytosol | - | PP_4762 | -
Glucosamine-1-phosphate N-acetyltransferase | Acetyl-CoA + D-Glucosamine 1-phosphate -> N-Acetyl-D-glucosamine 1-phosphate + CoA + H+ | cytosol | 2.3.1.157, 2.3.1.4 | PP_5411 | -
UDP-N-acetylglucosamine diphosphorylase | N-Acetyl-D-glucosamine 1-phosphate + H+ + UTP C9H11N2O15P3 -> Diphosphate + UDP-N-acetyl-D-glucosamine | cytosol | 2.7.7.23 | PP_5411 | -
UDP-N-acetylglucosamine 2-epimerase | UDP-N-acetyl-D-glucosamine <-> UDP-N-acetyl-D-mannosamine | cytosol | 5.1.3.14 | PP_1811 | -
UDP-N-acetylglucosamine 1-carboxyvinyltransferase | Phosphoenolpyruvate + UDP-N-acetyl-D-glucosamine -> Phosphate + UDP-N-acetyl-3-O-(1-carboxyvinyl)-D-glucosamine | cytosol | 2.5.1.7 | PP_0964 | -
UDP-N-acetylenolpyruvoylglucosamine reductase | H+ + NADPH + UDP-N-acetyl-3-O-(1-carboxyvinyl)-D-glucosamine -> NADP+ + UDP-N-acetylmuramate | cytosol | 1.3.1.98 | PP_1904 or PP_3745 | -
UDP-N-acetylmuramoyl-L-alanine synthetase | L-Alanine + ATP C10H12N5O13P3 + UDP-N-acetylmuramate -> ADP C10H12N5O10P2 + H+ + Phosphate + UDP-N-acetylmuramoyl-L-alanine | cytosol | 6.3.2.8 | PP_0547 or PP_1338 | -
UDP-N-acetylmuramoyl-L-alanyl-D-glutamate synthetase | ATP C10H12N5O13P3 + D-Glutamate + UDP-N-acetylmuramoyl-L-alanine -> ADP C10H12N5O10P2 + H+ + Phosphate + UDP-N-acetylmuramoyl-L-alanyl-D-glutamate | cytosol | 6.3.2.9 | PP_1335 | -
UDP-N-acetylmuramoyl-L-alanyl-D-glutamyl-meso-2,6-diaminopimelate synthetase | Meso-2,6-Diaminoheptanedioate + ATP C10H12N5O13P3 + UDP-N-acetylmuramoyl-L-alanyl-D-glutamate -> ADP C10H12N5O10P2 + H+ + Phosphate + UDP-N-acetylmuramoyl-L-alanyl-D-gamma-glutamyl-meso-2,6-diaminopimelate | cytosol | 6.3.2.13 | PP_1332 | -
UDP-N-acetylmuramoyl-L-alanyl-D-glutamyl-meso-2,6-diaminopimeloyl-D-alanyl-D-alanine synthetase | D-Alanyl-D-alanine + ATP C10H12N5O13P3 + UDP-N-acetylmuramoyl-L-alanyl-D-gamma-glutamyl-meso-2,6-diaminopimelate -> ADP C10H12N5O10P2 + H+ + Phosphate + UDP-N-acetylmuramoyl-L-alanyl-D-glutamyl-meso-2,6-diaminopimeloyl-D-alanyl-D-alanine | cytosol | 6.3.2.10 | PP_1333 | -
Phospho-N-acetylmuramoyl-pentapeptide-transferase (meso-2,6-diaminopimelate) | Undecaprenyl phosphate + UDP-N-acetylmuramoyl-L-alanyl-D-glutamyl-meso-2,6-diaminopimeloyl-D-alanyl-D-alanine -> Undecaprenyl-diphospho-N-acetylmuramoyl-L-alanyl-D-glutamyl-meso-2,6-diaminopimeloyl-D-alanyl-D-alanine + UMP C9H11N2O9P | cytosol | 2.7.8.13 | PP_1334 | -
UDP-N-acetylglucosamine-N-acetylmuramyl-(pentapeptide)pyrophosphoryl-undecaprenol N-acetylglucosamine transferase | UDP-N-acetyl-D-glucosamine + Undecaprenyl-diphospho-N-acetylmuramoyl-L-alanyl-D-glutamyl-meso-2,6-diaminopimeloyl-D-alanyl-D-alanine -> H+ + Undecaprenyl-diphospho-N-acetylmuramoyl-(N-acetylglucosamine)-L-ala-D-glu-meso-2,6-diaminopimeloyl-D-ala-D-ala + UDP C9H11N2O12P2 | cytosol | 2.4.1.227 | PP_1337 | -
Glucose-1-phosphate thymidylyltransferase | DTTP C10H13N2O14P3 + D-Glucose 1-phosphate + H+ -> DTDPglucose + Diphosphate | cytosol | 2.7.7.24 | PP_1783 | -
UTP-glucose-1-phosphate uridylyltransferase (irreversible) | D-Glucose 1-phosphate + H+ + UTP C9H11N2O15P3 -> Diphosphate + UDPglucose | cytosol | 2.7.7.64, 2.7.7.9 | PP_3821 | -
Glutamine-fructose-6-phosphate transaminase | D-Fructose 6-phosphate + L-Glutamine -> D-Glucosamine 6-phosphate + L-Glutamate | cytosol | 2.6.1.16 | PP_5409 | -
Phosphoglucosamine mutase | D-Glucosamine 1-phosphate <-> D-Glucosamine 6-phosphate | cytosol | 5.4.2.10 | PP_4716 or PP_5288 | -
Glutamate racemase | D-Glutamate <-> L-Glutamate | cytosol | 5.1.1.3 | PP_0736 | -
Mannose-1-phosphate guanylyltransferase (GDP) | GDP C10H12N5O11P2 + H+ + D-Mannose 1-phosphate -> GDP-D-mannose + Phosphate | cytosol | 2.7.7.22 | PP_1277 or PP_1776 | -
GDP-D-mannose dehydratase | GDP-D-mannose -> GDP-4-dehydro-6-deoxy-D-mannose + H2O | cytosol | 4.2.1.47 | PP_1799 | -
Myo-inositol 1-phosphatase | H2O + 1D-myo-Inositol 1-phosphate -> Myo-Inositol + Phosphate | cytosol | 3.1.3.25 | PP_0838 | -
DTDP-4-dehydrorhamnose 3,5-epimerase | DTDP-4-dehydro-6-deoxy-D-glucose -> DTDP-4-dehydro-6-deoxy-L-mannose | cytosol | 5.1.3.13 | PP_0265 or PP_1782 | -
Undecaprenyl-diphosphatase | H2O + Undecaprenyl diphosphate -> H+ + Phosphate + Undecaprenyl phosphate | cytosol | - | PP_2862 | -
Undecaprenyl-diphosphatase (periplasm) | H2O + Undecaprenyl diphosphate -> H+ + Phosphate + Undecaprenyl phosphate | periplasm | - | PP_2862 | -
D-alanine-D-alanine ligase (reversible) | 2 D-Alanine + ATP C10H12N5O13P3 <-> ADP C10H12N5O10P2 + D-Alanyl-D-alanine + H+ + Phosphate | cytosol | 6.3.2.4 | PP_1339 or PP_4346 | -
3-oxoacyl-[acyl-carrier-protein] reductase (n-C4:0) | Acetoacetyl-ACP + H+ + NADPH <-> (3R)-3-Hydroxyacyl-[acyl-carrier protein] + NADP+ | cytosol | 1.1.1.100 | PP_1914 | -
3-hydroxyacyl-[acyl-carrier-protein] dehydratase (n-C4:0) | (3R)-3-Hydroxyacyl-[acyl-carrier protein] -> But-2-enoyl-[acyl-carrier protein] + H2O | cytosol | 4.2.1.58 | PP_1602 or PP_4174 | -
Enoyl-[acyl-carrier-protein] reductase (NADPH) (n-C4:0) | But-2-enoyl-[acyl-carrier protein] + H+ + NADPH -> Butyryl-ACP (n-C4:0ACP) + NADP+ | cytosol | 2.3.1.86 | - | -
3-oxoacyl-[acyl-carrier-protein] synthase (n-C6:0) | Butyryl-ACP (n-C4:0ACP) + H+ + Malonyl-[acyl-carrier protein] -> 3-Oxohexanoyl-[acyl-carrier protein] + Acyl carrier protein + CO2 | cytosol | 2.3.1.86 | PP_1916 or PP_3303 or PP_4175 | -
3-oxoacyl-[acyl-carrier-protein] reductase (n-C6:0) | 3-Oxohexanoyl-[acyl-carrier protein] + H+ + NADPH <-> (R)-3-Hydroxyhexanoyl-[acyl-carrier protein] + NADP+ | cytosol | 1.1.1.100, 2.3.1.-, 2.3.1.85 | PP_1914 | -
3-hydroxyacyl-[acyl-carrier-protein] dehydratase (n-C6:0) | (R)-3-Hydroxyhexanoyl-[acyl-carrier protein] -> H2O + Trans-Hex-2-enoyl-[acyl-carrier protein] | cytosol | 2.3.1.-, 2.3.1.85, 2.3.1.86 | PP_1602 or PP_4174 | -
Enoyl-[acyl-carrier-protein] reductase (NADPH) (n-C6:0) | H+ + NADPH + Trans-Hex-2-enoyl-[acyl-carrier protein] -> Hexanoyl-ACP (n-C6:0ACP) + NADP+ | cytosol | 2.3.1.86 | - | -
3-oxoacyl-[acyl-carrier-protein] synthase (n-C8:0) | H+ + Hexanoyl-ACP (n-C6:0ACP) + Malonyl-[acyl-carrier protein] -> 3-Oxooctanoyl-[acyl-carrier protein] + Acyl carrier protein + CO2 | cytosol | 2.3.1.86 | PP_1916 or PP_3303 or PP_4175 | -
3-oxoacyl-[acyl-carrier-protein] reductase (n-C8:0) | 3-Oxooctanoyl-[acyl-carrier protein] + H+ + NADPH <-> (R)-3-Hydroxyoctanoyl-[acyl-carrier protein] + NADP+ | cytosol | 1.1.1.100, 2.3.1.-, 2.3.1.85 | PP_1914 | -
3-hydroxyacyl-[acyl-carrier-protein] dehydratase (n-C8:0) | (R)-3-Hydroxyoctanoyl-[acyl-carrier protein] -> H2O + Trans-Oct-2-enoyl-[acyl-carrier protein] | cytosol | 2.3.1.-, 2.3.1.85, 2.3.1.86 | PP_1602 or PP_4174 | -
Enoyl-[acyl-carrier-protein] reductase (NADPH) (n-C8:0) | H+ + NADPH + Trans-Oct-2-enoyl-[acyl-carrier protein] -> NADP+ + Octanoyl-ACP (n-C8:0ACP) | cytosol | 2.3.1.86 | - | -
Fatty-acyl-ACP hydrolase | H2O + Octanoyl-ACP (n-C8:0ACP) -> Acyl carrier protein + H+ + Octanoate (n-C8:0) | cytosol | 3.1.2.21 | PP_0922 | -
3-oxoacyl-[acyl-carrier-protein] synthase (n-C10:0) | H+ + Malonyl-[acyl-carrier protein] + Octanoyl-ACP (n-C8:0ACP) -> 3-Oxodecanoyl-[acyl-carrier protein] + Acyl carrier protein + CO2 | cytosol | 2.3.1.86 | PP_1916 or PP_3303 or PP_4175 | -
3-oxoacyl-[acyl-carrier-protein] reductase (n-C10:0) | 3-Oxodecanoyl-[acyl-carrier protein] + H+ + NADPH <-> (R)-3-Hydroxydecanoyl-[acyl-carrier protein] + NADP+ | cytosol | 1.1.1.100, 2.3.1.-, 2.3.1.85 | PP_1914 | -
3-hydroxyacyl-[acyl-carrier-protein] dehydratase (n-C10:0) | (R)-3-Hydroxydecanoyl-[acyl-carrier protein] -> H2O + Trans-Dec-2-enoyl-[acyl-carrier protein] | cytosol | 2.3.1.-, 2.3.1.85, 2.3.1.86 | PP_1602 or PP_4174 | -
Trans-2-decenoyl-ACP isomerase | Trans-Dec-2-enoyl-[acyl-carrier protein] <-> Cis-dec-3-enoyl-[acyl-carrier protein] (n-C10:1) | cytosol | - | PP_4174 | -
3-oxoacyl-[acyl-carrier-protein] synthase (n-C12:1) | Cis-dec-3-enoyl-[acyl-carrier protein] (n-C10:1) + H+ + Malonyl-[acyl-carrier protein] -> 3-oxo-cis-dodec-5-enoyl-[acyl-carrier protein] + Acyl carrier protein + CO2 | cytosol | 2.3.1.41 | PP_4175 | -
3-oxoacyl-[acyl-carrier-protein] reductase (n-C12:1) | 3-oxo-cis-dodec-5-enoyl-[acyl-carrier protein] + H+ + NADPH -> (R)-3-hydroxy-cis-dodec-5-enoyl-[acyl-carrier protein] + NADP+ | cytosol | 1.1.1.100 | PP_1914 | -
3-hydroxyacyl-[acyl-carrier-protein] dehydratase (n-C12:1) | (R)-3-hydroxy-cis-dodec-5-enoyl-[acyl-carrier protein] -> H2O + Trans-3-cis-5-dodecenoyl-[acyl-carrier protein] | cytosol | 4.2.1.61 | PP_1602 or PP_4174 | -
Enoyl-[acyl-carrier-protein] reductase (NADPH) (n-C12:1) | H+ + NADPH + Trans-3-cis-5-dodecenoyl-[acyl-carrier protein] -> Cis-dodec-5-enoyl-[acyl-carrier protein] (n-C12:1) + NADP+ | cytosol | 1.3.1.10 | - | -
3-oxoacyl-[acyl-carrier-protein] synthase (n-C14:1) | Cis-dodec-5-enoyl-[acyl-carrier protein] (n-C12:1) + H+ + Malonyl-[acyl-carrier protein] -> 3-oxo-cis-myristol-7-eoyl-[acyl-carrier protein] + Acyl carrier protein + CO2 | cytosol | 2.3.1.41 | PP_4175 | -
3-oxoacyl-[acyl-carrier-protein] reductase (n-C14:1) | 3-oxo-cis-myristol-7-eoyl-[acyl-carrier protein] + H+ + NADPH -> (R)-3-hydroxy-cis-myristol-7-eoyl-[acyl-carrier protein] + NADP+ | cytosol | 1.1.1.100 | PP_1914 | -
3-hydroxyacyl-[acyl-carrier-protein] dehydratase (n-C14:1) | (R)-3-hydroxy-cis-myristol-7-eoyl-[acyl-carrier protein] -> H2O + Trans-3-cis-7-myristoleoyl-[acyl-carrier protein] | cytosol | 4.2.1.61 | PP_1602 or PP_4174 | -
Enoyl-[acyl-carrier-protein] reductase (NADPH) (n-C14:1) | H+ + NADPH + Trans-3-cis-7-myristoleoyl-[acyl-carrier protein] -> NADP+ + Cis-tetradec-7-enoyl-[acyl-carrier protein] (n-C14:1) | cytosol | 1.3.1.10 | - | -
Fatty-acyl-ACP hydrolase | H2O + Cis-tetradec-7-enoyl-[acyl-carrier protein] (n-C14:1) -> Acyl carrier protein + H+ + Tetradecenoate (n-C14:1) | cytosol | 3.1.2.14 | PP_0922 | -
3-oxoacyl-[acyl-carrier-protein] synthase (n-C16:1) | H+ + Malonyl-[acyl-carrier protein] + Cis-tetradec-7-enoyl-[acyl-carrier protein] (n-C14:1) -> 3-oxo-cis-palm-9-eoyl-[acyl-carrier protein] + Acyl carrier protein + CO2 | cytosol | 2.3.1.41 | PP_4175 | -
3-oxoacyl-[acyl-carrier-protein] reductase (n-C16:1) | 3-oxo-cis-palm-9-eoyl-[acyl-carrier protein] + H+ + NADPH -> (R)-3-hydroxy-cis-palm-9-eoyl-[acyl-carrier protein] + NADP+ | cytosol | 1.1.1.100 | PP_1914 | -
3-hydroxyacyl-[acyl-carrier-protein] dehydratase (n-C16:1) | (R)-3-hydroxy-cis-palm-9-eoyl-[acyl-carrier protein] -> H2O + Trans-3-cis-9-palmitoleoyl-[acyl-carrier protein] | cytosol | 4.2.1.61 | PP_1602 or PP_4174 | -
Enoyl-[acyl-carrier-protein] reductase (NADPH) (n-C16:1) | H+ + NADPH + Trans-3-cis-9-palmitoleoyl-[acyl-carrier protein] -> Cis-hexadec-9-enoyl-[acyl-carrier protein] (n-C16:1) + NADP+ | cytosol | 1.3.1.10 | - | -
Fatty-acyl-ACP hydrolase | H2O + Cis-hexadec-9-enoyl-[acyl-carrier protein] (n-C16:1) -> Acyl carrier protein + H+ + Hexadecenoate (n-C16:1) | cytosol | 3.1.2.14 | PP_0922 | -
3-oxoacyl-[acyl-carrier-protein] synthase (n-C18:1) | H+ + Cis-hexadec-9-enoyl-[acyl-carrier protein] (n-C16:1) + Malonyl-[acyl-carrier protein] -> 3-oxo-cis-vacc-11-enoyl-[acyl-carrier protein] + Acyl carrier protein + CO2 | cytosol | 2.3.1.179 | PP_4175 | -
3-oxoacyl-[acyl-carrier-protein] reductase (n-C18:1) | 3-oxo-cis-vacc-11-enoyl-[acyl-carrier protein] + H+ + NADPH -> (R)-3-hydroxy-cis-vacc-11-enoyl-[acyl-carrier protein] + NADP+ | cytosol | 1.1.1.100 | PP_1914 | -
3-hydroxyacyl-[acyl-carrier-protein] dehydratase (n-C18:1) | (R)-3-hydroxy-cis-vacc-11-enoyl-[acyl-carrier protein] -> H2O + Trans-3-cis-11-vacceoyl-[acyl-carrier protein] | cytosol | 4.2.1.61 | PP_1602 or PP_4174 | -
Enoyl-[acyl-carrier-protein] reductase (NADPH) (n-C18:1) | H+ + NADPH + Trans-3-cis-11-vacceoyl-[acyl-carrier protein] -> NADP+ + Cis-octadec-11-enoyl-[acyl-carrier protein] (n-C18:1) | cytosol | 1.3.1.10 | - | -
Enoyl-[acyl-carrier-protein] reductase (NADPH) (n-C10:0) | H+ + NADPH + Trans-Dec-2-enoyl-[acyl-carrier protein] -> Decanoyl-ACP (n-C10:0ACP) + NADP+ | cytosol | 2.3.1.86 | - | -
Fatty-acyl-ACP hydrolase | Decanoyl-ACP (n-C10:0ACP) + H2O -> Acyl carrier protein + Decanoate (n-C10:0) + H+ | cytosol | 3.1.2.21 | PP_0922 | -
3-oxoacyl-[acyl-carrier-protein] synthase (n-C12:0) | Decanoyl-ACP (n-C10:0ACP) + H+ + Malonyl-[acyl-carrier protein] -> 3-Oxododecanoyl-[acyl-carrier protein] + Acyl carrier protein + CO2 | cytosol | 2.3.1.86 | PP_1916 or PP_3303 or PP_4175 | -
3-oxoacyl-[acyl-carrier-protein] reductase (n-C12:0) | 3-Oxododecanoyl-[acyl-carrier protein] + H+ + NADPH <-> (R)-3-Hydroxydodecanoyl-[acyl-carrier protein] + NADP+ | cytosol | 1.1.1.100, 2.3.1.-, 2.3.1.85 | PP_1914 | -
3-hydroxyacyl-[acyl-carrier-protein] dehydratase (n-C12:0) | (R)-3-Hydroxydodecanoyl-[acyl-carrier protein] -> H2O + Trans-Dodec-2-enoyl-[acyl-carrier protein] | cytosol | 2.3.1.-, 2.3.1.85, 2.3.1.86 | PP_1602 or PP_4174 | -
Enoyl-[acyl-carrier-protein] reductase (NADPH) (n-C12:0) | H+ + NADPH + Trans-Dodec-2-enoyl-[acyl-carrier protein] -> Dodecanoyl-ACP (n-C12:0ACP) + NADP+ | cytosol | 2.3.1.86 | - | -
Fatty-acyl-ACP hydrolase | Dodecanoyl-ACP (n-C12:0ACP) + H2O -> Acyl carrier protein + Dodecanoate (n-C12:0) + H+ | cytosol | 3.1.2.21 | PP_0922 | -
3-oxoacyl-[acyl-carrier-protein] synthase (n-C14:0) | Dodecanoyl-ACP (n-C12:0ACP) + H+ + Malonyl-[acyl-carrier protein] -> 3-Oxotetradecanoyl-[acyl-carrier protein] + Acyl carrier protein + CO2 | cytosol | 2.3.1.86 | PP_1916 or PP_3303 or PP_4175 | -
3-oxoacyl-[acyl-carrier-protein] reductase (n-C14:0) | 3-Oxotetradecanoyl-[acyl-carrier protein] + H+ + NADPH <-> (R)-3-Hydroxytetradecanoyl-[acyl-carrier protein] + NADP+ | cytosol | 1.1.1.100, 2.3.1.-, 2.3.1.85 | PP_1914 | -
3-hydroxyacyl-[acyl-carrier-protein] dehydratase (n-C14:0) | (R)-3-Hydroxytetradecanoyl-[acyl-carrier protein] -> H2O + Trans-Tetradec-2-enoyl-[acyl-carrier protein] | cytosol | 2.3.1.-, 2.3.1.85, 2.3.1.86 | PP_1602 or PP_4174 | -
Enoyl-[acyl-carrier-protein] reductase (NADPH) (n-C14:0) | H+ + NADPH + Trans-Tetradec-2-enoyl-[acyl-carrier protein] -> Myristoyl-ACP (n-C14:0ACP) + NADP+ | cytosol | 2.3.1.86 | - | -
Fatty-acyl-ACP hydrolase | H2O + Myristoyl-ACP (n-C14:0ACP) -> Acyl carrier protein + H+ + Tetradecanoate (n-C14:0) | cytosol | 3.1.2.14 | PP_0922 | -
3-oxoacyl-[acyl-carrier-protein] synthase (n-C16:0) | H+ + Malonyl-[acyl-carrier protein] + Myristoyl-ACP (n-C14:0ACP) -> 3-Oxohexadecanoyl-[acyl-carrier protein] + Acyl carrier protein + CO2 | cytosol | 2.3.1.86 | PP_1916 or PP_3303 or PP_4175 | -
3-oxoacyl-[acyl-carrier-protein] reductase (n-C16:0) | 3-Oxohexadecanoyl-[acyl-carrier protein] + H+ + NADPH <-> R-3-hydroxypalmitoyl-[acyl-carrier protein] + NADP+ | cytosol | 1.1.1.100, 2.3.1.-, 2.3.1.85 | PP_1914 | -
3-hydroxyacyl-[acyl-carrier-protein] dehydratase (n-C16:0) | R-3-hydroxypalmitoyl-[acyl-carrier protein] -> H2O + Trans-Hexadec-2-enoyl-[acyl-carrier protein] | cytosol | 2.3.1.-, 2.3.1.85, 2.3.1.86 | PP_1602 or PP_4174 | -
Enoyl-[acyl-carrier-protein] reductase (NADPH) (n-C16:0) | H+ + NADPH + Trans-Hexadec-2-enoyl-[acyl-carrier protein] -> NADP+ + Palmitoyl-ACP (n-C16:0ACP) | cytosol | 1.3.1.10 | - | -
Fatty-acyl-ACP hydrolase | H2O + Palmitoyl-ACP (n-C16:0ACP) -> Acyl carrier protein + H+ + Hexadecanoate (n-C16:0) | cytosol | 3.1.2.14 | PP_0922 | -
3-oxoacyl-[acyl-carrier-protein] synthase (n-C18:0) | H+ + Malonyl-[acyl-carrier protein] + Palmitoyl-ACP (n-C16:0ACP) -> 3-Oxooctadecanoyl-[acyl-carrier protein] + Acyl carrier protein + CO2 | cytosol | 2.3.1.41 | PP_4175 | -
3-oxoacyl-[acyl-carrier-protein] reductase (n-C18:0) | 3-Oxooctadecanoyl-[acyl-carrier protein] + H+ + NADPH <-> (R)-3-Hydroxyoctadecanoyl-[acyl-carrier protein] + NADP+ | cytosol | 1.1.1.100 | PP_1914 | -
3-hydroxyacyl-[acyl-carrier-protein] dehydratase (n-C18:0) | (R)-3-Hydroxyoctadecanoyl-[acyl-carrier protein] -> H2O + Trans-octadec-2-enoyl-[acyl-carrier protein] | cytosol | 2.3.1.-, 4.2.1.-, 4.2.1.61 | PP_1602 or PP_4174 | -
Enoyl-[acyl-carrier-protein] reductase (NADPH) (n-C18:0) | H+ + NADPH + Trans-octadec-2-enoyl-[acyl-carrier protein] -> NADP+ + Octadecanoyl-ACP (n-C18:0ACP) | cytosol | 1.3.1.10 | - | -

Genes: PP_1602, PP_4174, PP_0542, PP_0543, PP_0922, PP_4762, PP_0418, PP_2213, PP_4549, PP_4550, PP_5411, PP_1783, PP_3821, PP_5409, PP_0736, PP_1799, PP_1277, PP_1776, PP_0838, PP_1334, PP_4716, PP_5288, PP_0265, PP_1782, PP_1332, PP_1811, PP_0964, PP_1337, PP_1335, PP_0547, PP_1338, PP_1904, PP_3745, PP_2862, PP_1333, PP_1339, PP_4346, PP_1914, PP_1916, PP_3303, PP_4175